Phenylalanine, tyrosine and tryptophan biosynthesis in Bifidobacteriaceae bacterium NR017
Subsystem of 2021361.5 (emmamglass/bacterialvaginosis_interactions), a genome-scale metabolic model of Bifidobacteriaceae bacterium NR017. It holds 16 reactions and 14 genes.
The model file names no subsystems; reactions are grouped by the subsystem or pathway that their identifiers have in BiGG, VMH, KEGG or MetaCyc, so a group may be only a fragment of its pathway.
Gene identifiers with a prefix, such as gva:HMPREF0424_0911, appear to be sequence matches in KEGG and can belong to other species.

- Shikimate + NADP <=> 3-Dehydroshikimate + NADPH + H+ in the cytosol. Shikimate 5-Dehydrogenase (EC 1.1.1.25, 1.1.1.282), encoded by gva:HMPREF0424_0911 or ptp:RCA23_c30470.
- 5-Dehydroquinate <=> H2O + 3-Dehydroshikimate in the cytosol. 3-DEHYDROQUINATE-DEHYDRATASE-RXN (EC 4.2.1.10), encoded by gva:HMPREF0424_0381.
- Anthranilate + PRPP => N-5-phosphoribosyl-anthranilate + PPi + H+ in the cytosol. ANPRT (EC 2.4.2.18), encoded by daa:AKL17_1428.
- N-5-phosphoribosyl-anthranilate <=> 1-(2-carboxyphenylamino)-1-deoxyribulose 5-phosphate in the cytosol. N-(5-Phospho-beta-D-ribosyl)anthranilate ketol-isomerase (EC 5.3.1.24), no gene assigned.
- 1-(2-carboxyphenylamino)-1-deoxyribulose 5-phosphate + H+ => H2O + CO2 + Indoleglycerol phosphate in the cytosol. 1-(2-Carboxyphenylamino)-1-Deoxy-D-Ribulose-5-Phosphate Carboxy-Lyase(Cyclizing) (EC 4.1.1.48), no gene assigned.
- Indoleglycerol phosphate <=> indol + Glyceraldehyde3-phosphate in the cytosol. (1S,2R)-1-C-(Indol-3-Yl)Glycerol 3-Phosphate D-Glyceraldehyde-3-Phosphate-Lyase (EC 4.1.2.8, 4.2.1.20), encoded by gva:HMPREF0424_1349.
- L-Serine + indol => L-Tryptophan + H2O in the cytosol. L-Serine hydro-lyase (adding indoleglycerol-phosphate) (EC 4.2.1.122, 4.2.1.20), encoded by gva:HMPREF0424_1349.
- D-Erythrose4-phosphate + H2O + Phosphoenolpyruvate => DAHP + Phosphate in the cytosol. Dahpsyn-Rxn.N (EC 2.5.1.54, 4.1.2.15), encoded by gva:HMPREF0424_0218.
- DAHP => Phosphate + 5-Dehydroquinate in the cytosol. 3-Dehydroquinate-Synthase-Rxn.D (EC 4.2.3.4), encoded by gva:HMPREF0424_0380.
- Pretyrosine + H+ => L-Phenylalanine + H2O + CO2 in the cytosol. L-Arogenate hydro-lyase (decarboxylating) (EC 4.2.1.51, 4.2.1.91), encoded by bbay:A4V04_08065 or vfi:VF_1270 or gva:HMPREF0424_0482.
- ATP + Shikimate <=> 3-phosphoshikimate + ADP + H+ in the cytosol. ATP:shikimate 3-phosphotransferase (EC 2.7.1.71), encoded by gva:HMPREF0424_0380.
- Phosphoenolpyruvate + 3-phosphoshikimate => 5-O--1-Carboxyvinyl-3-phosphoshikimate + Phosphate in the cytosol. 3-Phosphoshikimate 1-Carboxyvinyltransferase (EC 2.5.1.19), encoded by gva:HMPREF0424_0622.
- 5-O--1-Carboxyvinyl-3-phosphoshikimate => Phosphate + Chorismate in the cytosol. Chorismate Synthase (EC 4.2.3.5), encoded by gva:HMPREF0424_0379.
- Chorismate => Prephenate in the cytosol. Chorismate Mutase (EC 5.4.99.5), encoded by gva:HMPREF0424_0113 or gva:HMPREF0424_0482.
- Prephenate + NAD => NADH + p-hydroxyphenylpyruvate + CO2 in the cytosol. Prephenate Dehydrogenase (EC 1.3.1.12), encoded by gva:HMPREF0424_0483.
- H+ + Prephenate => Phenylpyruvate + H2O + CO2 in the cytosol. Prephenate Dehydratase (EC 4.2.1.51, 4.2.1.91), encoded by bbay:A4V04_08065 or vfi:VF_1270 or gva:HMPREF0424_0482.